One subsystem of FNEB6-bin-2 (celawson87/reverseEcology), a genome-scale metabolic model of an organism or community that the file does not name: 14 reactions and 15 genes.
The model file names no subsystems; reactions are grouped by the subsystem or pathway that their identifiers have in BiGG, VMH, KEGG or MetaCyc, so a group may be only a fragment of its pathway.

reaction | equation | compartment | EC | gene rule | PMID
L-Aspartic acid:oxygen oxidoreductase (deaminating) | H2O + O2 + L-Aspartate -> NH3 + H2O2 + Oxaloacetate | cytosol | 1.4.3.16, 1.4.3.2 | FNEB6-bin-2_CDS_2091 | -
L-Aspartate:2-oxoglutarate aminotransferase | 2-Oxoglutarate + L-Aspartate <-> L-Glutamate + Oxaloacetate | cytosol | 2.6.1.1 | FNEB6-bin-2_CDS_1942 | -
L glutamine D fructose 6 phosphate isomerase deaminating | L-Glutamine + D-fructose-6-phosphate <-> L-Glutamate + D-Glucosamine phosphate | cytosol | 2.6.1.16 | FNEB6-bin-2_CDS_2643 | -
S 1 pyrroline 5 carboxylate NAD oxidoreductase | 2 H2O + NAD + 1-Pyrroline-5-carboxylate <-> NADH + L-Glutamate + H+ | cytosol | 1.5.1.12 | FNEB6-bin-2_CDS_2814 | -
L-Glutamate:NAD+ oxidoreductase (deaminating) | H2O + NAD + L-Glutamate <-> NADH + NH3 + 2-Oxoglutarate + H+ | cytosol | 1.4.1.2, 1.4.1.3, 1.4.1.4 | FNEB6-bin-2_CDS_2132 | -
4-Aminobutanoate:2-oxoglutarate aminotransferase | 2-Oxoglutarate + GABA <-> L-Glutamate + 4-Oxobutanoate | cytosol | 2.6.1.19 | FNEB6-bin-2_CDS_2976 | -
L-Glutamate:ammonia ligase (ADP-forming) | ATP + NH3 + L-Glutamate -> ADP + Phosphate + L-Glutamine + H+ | cytosol | 6.3.1.2 | FNEB6-bin-2_CDS_3567 or FNEB6-bin-2_CDS_3390 | -
L-Glutamine amidohydrolase | H2O + L-Glutamine -> NH3 + L-Glutamate | cytosol | 3.5.1.2, 3.5.1.38, 6.3.5.4 | FNEB6-bin-2_CDS_3599 | -
L-Glutamate:NADP+ oxidoreductase (deaminating) | H2O + NADP + L-Glutamate <-> NADPH + NH3 + 2-Oxoglutarate + H+ | cytosol | 1.4.1.3, 1.4.1.4 | FNEB6-bin-2_CDS_2132 | -
L-Glutamate:NADP+ oxidoreductase (transaminating) | NADP + 2 L-Glutamate <-> NADPH + 2-Oxoglutarate + L-Glutamine + H+ | cytosol | 1.4.1.13 | FNEB6-bin-2_CDS_3177 and FNEB6-bin-2_CDS_3176 | -
Carbon dioxide ammonia ligase ADP forming carbamate phosphorylating | H2O + 2 ATP + CO2 + NH3 <-> 2 ADP + Phosphate + 3 H+ + Carbamoylphosphate | cytosol | 6.3.4.16, 6.3.4.16- | FNEB6-bin-2_CDS_3238 | -
L-Alanine:NAD+ oxidoreductase (deaminating) | H2O + NAD + L-Alanine <-> NADH + NH3 + Pyruvate + H+ | cytosol | 1.4.1.1 | FNEB6-bin-2_CDS_3568 | -
L-Citrulline:L-aspartate ligase (AMP-forming) | ATP + L-Aspartate + Citrulline <-> PPi + AMP + 2 H+ + L-Argininosuccinate | cytosol | 6.3.4.5 | FNEB6-bin-2_CDS_2788 | -
2 Nomega L argininosuccinate arginine lyase fumarate forming | L-Argininosuccinate <-> L-Arginine + Fumarate | cytosol | 4.3.2.1 | FNEB6-bin-2_CDS_3229 | -

Subsystem: Alanine, aspartate and glutamate metabolism